Organism: Homo sapiens
Category: Metabolite Pathway / Metabolic

Description:
A triglyceride (TG, triacylglycerol, TAG, or triacylglyceride) is an ester derived from glycerol and three fatty acids. Triglycerides are the main constituents of body fat in humans and other animals, as well as vegetable fat. They are also present in the blood to enable the bidirectional transference of adipose fat and blood glucose from the liver, and are a major component of human skin oils. (Wikipedia) De novo biosynthesis of triglycerides is also known as the phosphatidic acid pathway, and it is mainly associated with the liver and adipose tissue. All membrane-localized enzymes are coloured dark green in the image. First, dihydroxyacetone phosphate (or glycerone phosphate) from glycolysis is used by the cytosolic enzyme glycerol-3-phosphate dehydrogenase [NAD(+)] to synthesize sn-glycerol 3-phosphate. Second, the mitochondrial outer membrane enzyme glycerol-3-phosphate acyltransferase esterifies an acyl-group to the sn-1 position of sn-glycerol 3-phosphate to form 1-acyl-sn-glycerol 3-phosphate (lysophosphatidic acid or LPA). The next three steps are localized to the endoplasmic reticulum membrane. The enzyme 1-acyl-sn-glycerol-3-phosphate acyltransferase converts LPA into phosphatidic acid (1,2-diacyl-sn-glycerol 3-phosphate) by esterifying an acyl-group to the sn-2 position of the glycerol backbone. Next, magnesium-dependent phosphatidate phosphatase catalyzes the conversion of phosphatidic acid into diacylglycerol. Last, the enzyme diacylglycerol O-acyltransferase synthesizes triacylglycerol from diacylglycerol and a fatty acyl-CoA.

Steps:
1. NADH + Dihydroxyacetone phosphate + Hydrogen Ion => NAD + Glycerol 3-phosphate; catalysed by Glycerol-3-phosphate dehydrogenase [NAD(+)], cytoplasmic (GPD1)
2. Tetradecanoyl-CoA + Glycerol 3-phosphate => Coenzyme A + LPA(14:0/0:0); catalysed by Glycerol-3-phosphate acyltransferase 1, mitochondrial (GPAM)
3. Palmityl-CoA + LPA(14:0/0:0) => Coenzyme A + PA(14:0/16:0); catalysed by 1-acyl-sn-glycerol-3-phosphate acyltransferase alpha (AGPAT1)
4. Water + PA(14:0/16:0) => DG(14:0/16:0/0:0) + Phosphate; catalysed by Phosphatidate phosphatase LPIN1 (LPIN1)
5. Tetracosanoyl-CoA + DG(14:0/16:0/0:0) => Coenzyme A + TG(14:0/16:0/24:0); catalysed by Diacylglycerol O-acyltransferase 1 (DGAT1)

Linked pathways:
Glycolysis via Dihydroxyacetone phosphate

Proteins:
Glycerol-3-phosphate acyltransferase 1, mitochondrial (GPAM, Q9HCL2); Glycerol-3-phosphate dehydrogenase [NAD(+)], cytoplasmic (GPD1, P21695); 1-acyl-sn-glycerol-3-phosphate acyltransferase alpha (AGPAT1, Q99943); Diacylglycerol O-acyltransferase 1 (DGAT1, O75907); Phosphatidate phosphatase LPIN1 (LPIN1, Q14693)

Metabolites:
Coenzyme A; DG(14:0/16:0/0:0); Dihydroxyacetone phosphate; Glycerol 3-phosphate; Hydrogen Ion; LPA(14:0/0:0); NAD; NADH; PA(14:0/16:0); Palmityl-CoA; Phosphate; TG(14:0/16:0/24:0); Tetracosanoyl-CoA; Tetradecanoyl-CoA; Water

References:
PMID 18238778, PMID 21873652, PMID 16214399, PMID 8944226, PMID 24549054, PMID 7772607, PMID 14702039, PMID 17974005

Pathway: De Novo Triacylglycerol Biosynthesis TG(14:0/16:0/24:0) (SMP0016254, PW017129)